One subsystem of KBase model GCF_000008925.1, a genome-scale metabolic model of Ligilactobacillus salivarius UCC118: 26 reactions and 11 genes.
The model file names no subsystems; reactions are grouped by the subsystem or pathway that their identifiers have in BiGG, VMH, KEGG or MetaCyc, so a group may be only a fragment of its pathway.

reaction | equation | compartment | EC | gene rule | PMID
biotin-carboxyl-carrier-protein:carbon-dioxide ligase (ADP-forming) | ATP + H2CO3 + Holo-[carboxylase] <-> ADP + Phosphate + H+ + Carboxybiotin-carboxyl-carrier protein | cytosol | 6.3.4.14 | LSL_0456 and LSL_0458 and LSL_0325 | -
Dodecanoyl-[acyl-carrier protein]:malonyl-CoA C-acyltransferase(decarboxylating, oxoacyl- and enoyl-reducing) | NADH + 2 H+ + (2E)-Dodecenoyl-[acp] -> NAD + Dodecanoyl-ACP | cytosol | 1.3.1.9, 2.3.1.86 | LSL_0461 | -
dodecanoyl-[acyl-carrier-protein]:malonyl-[acyl-carrier-protein] C-acyltransferase (decarboxylating) | Dodecanoyl-ACP + Malonyl-acyl-carrierprotein- -> CO2 + 3-oxotetradecanoyl-acp + ACP | cytosol | 2.3.1.179, 2.3.1.180, 2.3.1.41 | LSL_1257 and LSL_0451 and LSL_0455 | -
(3R)-3-Hydroxytetradecanoyl-[acyl-carrier-protein]:NADP+ oxidoreductase | NADP + HMA <-> NADPH + 3-oxotetradecanoyl-acp | cytosol | 1.1.1.100, 2.3.1.85, 2.3.1.86 | LSL_0046 and LSL_1133 and LSL_0454 | -
[Acyl-carrier-protein] acetyltransferase | CoA + H+ + hexadecanoyl-acp <-> Palmitoyl-CoA + ACP | cytosol | - | LSL_0453 | -
Malonyl-CoA:[acyl-carrier-protein] S-malonyltransferase | H+ + Malonyl-CoA + ACP <-> CoA + Malonyl-acyl-carrierprotein- | cytosol | 2.3.1.39, 2.3.1.85, 2.3.1.86 | LSL_0453 | -
butyryl-[acyl-carrier protein]:malonyl-[acyl-carrier-protein] C-acyltransferase (decarboxylating) | Butyryl-ACP + Malonyl-acyl-carrierprotein- -> CO2 + 3-Oxohexanoyl-[acp] + ACP | cytosol | 2.3.1.179, 2.3.1.180, 2.3.1.41 | LSL_1257 and LSL_0451 and LSL_0455 | -
(3R)-3-Hydroxyhexanoyl-[acyl-carrier-protein]:NADP+ oxidoreductase | NADP + D-3-Hydroxyhexanoyl-[acp] <-> NADPH + 3-Oxohexanoyl-[acp] | cytosol | 1.1.1.100, 2.3.1.85, 2.3.1.86 | LSL_0046 and LSL_1133 and LSL_0454 | -
acetyl-CoA:[acyl-carrier-protein] S-acetyltransferase | Acetyl-CoA + ACP <-> CoA + Acetyl-ACP | cytosol | 2.3.1.179, 2.3.1.180, 2.3.1.38 | LSL_1257 and LSL_0451 and LSL_0455 | -
Acyl-[acyl-carrier-protein]:malonyl-[acyl-carrier-protein] C-acyltransferase (decarboxylating) | Malonyl-acyl-carrierprotein- + Acetyl-ACP -> CO2 + Acetoacetyl-ACP + ACP | cytosol | 2.3.1.179, 2.3.1.180, 2.3.1.41 | LSL_1257 and LSL_0451 and LSL_0455 | -
(3R)-3-Hydroxybutanoyl-[acyl-carrier protein]:NADP+ oxidoreductase | NADP + (R)-3-Hydroxybutanoyl-[acyl-carrier protein] <-> NADPH + Acetoacetyl-ACP | cytosol | 1.1.1.100, 2.3.1.85, 2.3.1.86 | LSL_0046 and LSL_1133 and LSL_0454 | -
hexanoyl-[acyl-carrier protein]:malonyl-[acyl-carrier-protein] C-acyltransferase (decarboxylating) | H+ + Hexanoyl-ACP + Malonyl-acyl-carrierprotein- -> CO2 + 3-oxooctanoyl-acp + ACP | cytosol | 2.3.1.179, 2.3.1.180, 2.3.1.41 | LSL_1257 and LSL_0451 and LSL_0455 | -
(3R)-3-Hydroxyoctanoyl-[acyl-carrier-protein]:NADP+ oxidoreductase | NADP + (R)-3-Hydroxyoctanoyl-[acyl-carrier protein] <-> NADPH + H+ + 3-oxooctanoyl-acp | cytosol | 1.1.1.100, 2.3.1.85, 2.3.1.86 | LSL_0046 and LSL_1133 and LSL_0454 | -
Decanoyl-[acyl-carrier protein]:malonyl-[acyl-carrier-protein] C-acyltransferase (decarboxylating) | Decanoyl-ACP + Malonyl-acyl-carrierprotein- -> CO2 + 3-oxododecanoyl-acp + ACP | cytosol | 2.3.1.179, 2.3.1.180, 2.3.1.41 | LSL_1257 and LSL_0451 and LSL_0455 | -
(3R)-3-Hydroxydodecanoyl-[acyl-carrier-protein]:NADP+ oxidoreductase | NADP + D-3-Hydroxydodecanoyl-[acp] <-> NADPH + 3-oxododecanoyl-acp | cytosol | 1.1.1.100, 2.3.1.85, 2.3.1.86 | LSL_0046 and LSL_1133 and LSL_0454 | -
Tetradecanoyl-[acyl-carrier protein]:malonyl-[acyl-carrier-protein] C-acyltransferase (decarboxylating) | Myristoyl-ACP + Malonyl-acyl-carrierprotein- -> CO2 + 3-oxohexadecanoyl-acp + ACP | cytosol | 2.3.1.179, 2.3.1.180, 2.3.1.41 | LSL_1257 and LSL_0451 and LSL_0455 | -
(3R)-3-Hydroxypalmitoyl-[acyl-carrier-protein]:NADP+ oxidoreductase | NADP + R-3-hydroxypalmitoyl-acyl-carrierprotein- <-> NADPH + 3-oxohexadecanoyl-acp | cytosol | 1.1.1.100, 2.3.1.85, 2.3.1.86 | LSL_0046 and LSL_1133 and LSL_0454 | -
Octanoyl-[acyl-carrier protein]:malonyl-[acyl-carrier-protein] C-acyltransferase (decarboxylating) | Octanoyl-ACP + Malonyl-acyl-carrierprotein- -> CO2 + 3-oxodecanoyl-acp + ACP | cytosol | 2.3.1.179, 2.3.1.180, 2.3.1.41 | LSL_1257 and LSL_0451 and LSL_0455 | -
(3R)-3-Hydroxydecanoyl-[acyl-carrier-protein]:NADP+ oxidoreductase | NADP + (R)-3-Hydroxydecanoyl-[acyl-carrier protein] <-> NADPH + H+ + 3-oxodecanoyl-acp | cytosol | 1.1.1.100, 2.3.1.85, 2.3.1.86 | LSL_0046 and LSL_1133 and LSL_0454 | -
Decanoyl-[acyl-carrier protein]:malonyl-CoA C-acyltransferase(decarboxylating, oxoacyl- and enoyl-reducing) | NADH + 2 H+ + (2E)-Decenoyl-[acp] -> NAD + Decanoyl-ACP | cytosol | 1.3.1.9, 2.3.1.86 | LSL_0461 | -
Butyryl-[acyl-carrier protein]:malonyl-CoA C-acyltransferase(decarboxylating, oxoacyl- and enoyl-reducing) | NADH + 2 H+ + But-2-enoyl-[acyl-carrier protein] -> NAD + Butyryl-ACP | cytosol | 1.3.1.9, 2.3.1.86 | LSL_0461 | -
rxn07579 | NADH + H+ + (2E)-Octadecenoyl-[acp] <-> NAD + Stearoyl-[acyl-carrier protein] | cytosol | 1.3.1.-, 1.3.1.9 | LSL_0461 | -
Octanoyl-[acyl-carrier protein]:malonyl-CoA C-acyltransferase(decarboxylating, oxoacyl- and enoyl-reducing) | NADH + H+ + (2E)-Octenoyl-[acp] -> NAD + Octanoyl-ACP | cytosol | 1.3.1.9, 2.3.1.86 | LSL_0461 | -
Hexadecanoyl-[acyl-carrier protein]:malonyl-CoA C-acyltransferase(decarboxylating, oxoacyl- and enoyl-reducing) | NADH + H+ + (2E)-Hexadecenoyl-[acp] -> NAD + hexadecanoyl-acp | cytosol | 1.3.1.9, 2.3.1.86 | LSL_0461 | -
Tetradecanoyl-[acyl-carrier protein]:malonyl-CoA C-acyltransferase(decarboxylating, oxoacyl- and enoyl-reducing) | NADH + 2 H+ + (2E)-Tetradecenoyl-[acp] -> NAD + Myristoyl-ACP | cytosol | 1.3.1.9, 2.3.1.86 | LSL_0461 | -
Hexanoyl-[acyl-carrier protein]:malonyl-CoA C-acyltransferase(decarboxylating, oxoacyl- and enoyl-reducing) | NADH + H+ + (2E)-Hexenoyl-[acp] -> NAD + Hexanoyl-ACP | cytosol | 1.3.1.9, 2.3.1.86 | LSL_0461 | -

Subsystem: Fatty acid biosynthesis